Pathway: Metabolic pathways - Paenibacillus taichungensis (part 4 of 4)
KEGG pathway ptac01100
Organism: Paenibacillus taichungensis (Prokaryotes > Bacteria > Bacilli > Paenibacillus)
Derived from the reference map by orthology, which does not show that the pathway is active here.
Only part of this genome's gene assignments is listed here.

## Further reactions
  dAMP <=> Deoxyadenosine. ATP + Deoxyadenosine <=> ADP + dAMP (R02089, EC 2.7.1.76). Catalysed by deoxyadenosine/deoxycytidine kinase: ACJYJG_04845.
  Hypoxanthine <=> Deoxyinosine. Deoxyinosine + Orthophosphate <=> Hypoxanthine + 2-Deoxy-D-ribose 1-phosphate (R02748, EC 2.4.2.1). Catalysed by purine-nucleoside phosphorylase: ACJYJG_20765; purine-nucleoside phosphorylase: deoD.
  IMP <=> Hypoxanthine. IMP + Diphosphate <=> Hypoxanthine + 5-Phospho-alpha-D-ribose 1-diphosphate (R01132, EC 2.4.2.8). Catalysed by hypoxanthine phosphoribosyltransferase: hpt.
  Dimethylallyl diphosphate <=> tRNA containing 6-isopentenyladenosine. Dimethylallyl diphosphate + tRNA adenine <=> Diphosphate + tRNA containing 6-isopentenyladenosine (R01122, EC 2.5.1.75). Catalysed by tRNA dimethylallyltransferase: miaA (ACJYJG_19460).
  2-Oxobutanoate <=> Propanoyl-CoA. 2-Oxobutanoate + CoA <=> Propanoyl-CoA + Formate (R06987, EC 2.3.1.54). Catalysed by formate C-acetyltransferase: pflB.
  (S)-2-Methylbutanoyl-CoA <=> [Dihydrolipoyllysine-residue (2-methylpropanoyl)transferase] S-(2-methylbutanoyl)dihydrolipoyllysine. (S)-2-Methylbutanoyl-CoA + Enzyme N6-(dihydrolipoyl)lysine <=> CoA + [Dihydrolipoyllysine-residue (2-methylpropanoyl)transferase] S-(2-methylbutanoyl)dihydrolipoyllysine (R03174, EC 2.3.1.168). Catalysed by 2-oxoisovalerate dehydrogenase E2 component (dihydrolipoyl transacylase): ACJYJG_20820.
  alpha-D-Glucose <=> D-Fructose (R00878, EC 5.3.1.5). Catalysed by xylose isomerase: xylA (ACJYJG_26850).
  D-Fructose 1-phosphate <=> Glycerone phosphate. D-Fructose 1-phosphate <=> Glycerone phosphate + D-Glyceraldehyde (R02568, EC 4.1.2.13). Catalysed by fructose-bisphosphate aldolase, class II: fba.
  D-Fructose 1-phosphate <=> D-Fructose 1,6-bisphosphate. ATP + D-Fructose 1-phosphate <=> ADP + D-Fructose 1,6-bisphosphate (R13203, EC 2.7.1.56). Catalysed by 1-phosphofructokinase: pfkB (ACJYJG_10065).
  alpha-D-Glucose 6-phosphate <=> alpha-D-Glucose. Protein N(pi)-phospho-L-histidine + D-Glucose <=> Protein histidine + alpha-D-Glucose 6-phosphate (R02738, EC 2.7.1.199). Catalysed by sugar PTS system EIIA component: ACJYJG_08370; glucose PTS system EIICBA or EIICB component: ptsG (ACJYJG_24590).
  CMP <=> Cytidine. ATP + Cytidine <=> ADP + CMP (R00513, EC 2.7.1.48). Catalysed by uridine kinase: udk (ACJYJG_01650).
  CMP <=> Cytidine. UTP + Cytidine <=> UDP + CMP (R00516). Catalysed by uridine kinase: udk.
  CMP <=> Cytidine. GTP + Cytidine <=> GDP + CMP (R00517, EC 2.7.1.48). Catalysed by uridine kinase: udk.
  CMP <=> Cytidine. dATP + Cytidine <=> dADP + CMP (R01548). Catalysed by uridine kinase: udk.
  CMP <=> Cytidine. dGTP + Cytidine <=> dGDP + CMP (R02091). Catalysed by uridine kinase: udk.
  CMP <=> Cytidine. dCTP + Cytidine <=> dCDP + CMP (R02371). Catalysed by uridine kinase: udk.
  CMP <=> Cytidine. dUTP + Cytidine <=> dUDP + CMP (R02372). Catalysed by uridine kinase: udk.
  CDP <=> CMP. ATP + CMP <=> ADP + CDP (R00512, EC 2.7.4.25). Catalysed by CMP/dCMP kinase: cmk (ACJYJG_20550).
  dUDP <=> dUMP. ATP + dUMP <=> ADP + dUDP (R02098, EC 2.7.4.9). Catalysed by dTMP kinase: tmk.
  L-Serine <=> 5,10-Methylenetetrahydromethanopterin. L-Serine + 5,6,7,8-Tetrahydromethanopterin <=> 5,10-Methylenetetrahydromethanopterin + Glycine + H2O (R09099, EC 2.1.2.1). Catalysed by glycine hydroxymethyltransferase: glyA.
  Uroporphyrinogen I <=> Coproporphyrinogen I. Uroporphyrinogen I <=> Coproporphyrinogen I + 4 CO2 (R04972, EC 4.1.1.37). Catalysed by uroporphyrinogen decarboxylase: hemE.
  Heme <=> Heme O. Heme + H2O + trans,trans-Farnesyl diphosphate <=> Heme O + Diphosphate (R07411, EC 2.5.1.141). Catalysed by heme o synthase: cyoE (ACJYJG_12675), cyoE (ACJYJG_13995), cyoE (ACJYJG_26195).
  Hydroxyproline <=> L-1-Pyrroline-3-hydroxy-5-carboxylate. Hydroxyproline + NAD+ <=> L-1-Pyrroline-3-hydroxy-5-carboxylate + NADH + H+ (R03291, EC 1.5.1.2). Catalysed by pyrroline-5-carboxylate reductase: proC.
  Hydroxyproline <=> L-1-Pyrroline-3-hydroxy-5-carboxylate. Hydroxyproline + NADP+ <=> L-1-Pyrroline-3-hydroxy-5-carboxylate + NADPH + H+ (R03293, EC 1.5.1.2). Catalysed by pyrroline-5-carboxylate reductase: proC.
  alpha-D-Ribose 1-phosphate <=> D-Ribose 5-phosphate (R01057, EC 5.4.2.7). Catalysed by phosphopentomutase: deoB (ACJYJG_16210).
  UMP <=> Uracil. UMP + Diphosphate <=> Uracil + 5-Phospho-alpha-D-ribose 1-diphosphate (R00966, EC 2.4.2.9). Catalysed by uracil phosphoribosyltransferase: upp (ACJYJG_28500); pyrimidine operon attenuation protein / uracil phosphoribosyltransferase: pyrR (ACJYJG_22060).
  UMP <=> Uridine. UTP + Uridine <=> UDP + UMP (R00967). Catalysed by uridine kinase: udk.
  UMP <=> Uridine. GTP + Uridine <=> GDP + UMP (R00968, EC 2.7.1.48). Catalysed by uridine kinase: udk.
  UMP <=> Uridine. ITP + Uridine <=> IDP + UMP (R00970). Catalysed by uridine kinase: udk.
  UMP <=> Uridine. dGTP + Uridine <=> dGDP + UMP (R01880). Catalysed by uridine kinase: udk.
  UMP <=> Uridine. dTTP + Uridine <=> dTDP + UMP (R02097). Catalysed by uridine kinase: udk.
  UMP <=> Uridine. dCTP + Uridine <=> dCDP + UMP (R02327). Catalysed by uridine kinase: udk.
  UMP <=> Uridine. dUTP + Uridine <=> dUDP + UMP (R02332). Catalysed by uridine kinase: udk.
  myo-Inositol <=> 2,4,6/3,5-Pentahydroxycyclohexanone. myo-Inositol + NAD+ <=> 2,4,6/3,5-Pentahydroxycyclohexanone + NADH + H+ (R01183, EC 1.1.1.18). Catalysed by myo-inositol 2-dehydrogenase / D-chiro-inositol 1-dehydrogenase: iolG (ACJYJG_01860).
  meso-2,6-Diaminoheptanedioate <=> UDP-N-acetylmuramoyl-L-alanyl-gamma-D-glutamyl-meso-2,6-diaminopimelate. ATP + UDP-N-acetylmuramoyl-L-alanyl-D-glutamate + meso-2,6-Diaminoheptanedioate <=> ADP + Orthophosphate + UDP-N-acetylmuramoyl-L-alanyl-gamma-D-glutamyl-meso-2,6-diaminopimelate (R02788, EC 6.3.2.13). Catalysed by UDP-N-acetylmuramoyl-L-alanyl-D-glutamate--2,6-diaminopimelate ligase: ACJYJG_22225.
  UDP-N-acetylmuramoyl-L-alanyl-gamma-D-glutamyl-meso-2,6-diaminopimelate <=> UDP-N-acetylmuramoyl-L-alanyl-D-glutamyl-6-carboxy-L-lysyl-D-alanyl-D-alanine. ATP + UDP-N-acetylmuramoyl-L-alanyl-gamma-D-glutamyl-meso-2,6-diaminopimelate + D-Alanyl-D-alanine <=> ADP + Orthophosphate + UDP-N-acetylmuramoyl-L-alanyl-D-glutamyl-6-carboxy-L-lysyl-D-alanyl-D-alanine (R04617, EC 6.3.2.10). Catalysed by UDP-N-acetylmuramoyl-tripeptide--D-alanyl-D-alanine ligase: murF (ACJYJG_22220).
  UDP-N-acetylmuramoyl-L-alanyl-D-glutamyl-6-carboxy-L-lysyl-D-alanyl-D-alanine <=> Undecaprenyl-diphospho-N-acetylmuramoyl-L-alanyl-D-glutamyl-meso-2,6-diaminopimeloyl-D-alanyl-D-alanine. UDP-N-acetylmuramoyl-L-alanyl-D-glutamyl-6-carboxy-L-lysyl-D-alanyl-D-alanine + di-trans,poly-cis-Undecaprenyl phosphate <=> UMP + Undecaprenyl-diphospho-N-acetylmuramoyl-L-alanyl-D-glutamyl-meso-2,6-diaminopimeloyl-D-alanyl-D-alanine (R05630, EC 2.7.8.13). Catalysed by phospho-N-acetylmuramoyl-pentapeptide-transferase: mraY (ACJYJG_22215).
  Cellobiose <=> D-Glucose. Cellobiose + H2O <=> 2 D-Glucose (R00306, EC 3.2.1.21). Catalysed by beta-glucosidase: ACJYJG_25930.
  Cellodextrin <=> Cellobiose. Cellodextrin + (n-2) H2O <=> (n-2) D-Glucose + Cellobiose (R02887, EC 3.2.1.21). Catalysed by beta-glucosidase: ACJYJG_25930.
  beta-D-Glucoside <=> D-Glucose. beta-D-Glucoside + H2O <=> D-Glucose + ROH (R03527, EC 3.2.1.21). Catalysed by beta-glucosidase: ACJYJG_25930.
  L-Xylulose <=> L-Xylulose 1-phosphate. ATP + L-Xylulose <=> ADP + L-Xylulose 1-phosphate (R01902, EC 2.7.1.5). Catalysed by rhamnulokinase: ACJYJG_12780.
  L-Xylulose 1-phosphate <=> Glycolaldehyde. L-Xylulose 1-phosphate <=> Glycerone phosphate + Glycolaldehyde (R01785, EC 4.1.2.19). Catalysed by rhamnulose-1-phosphate aldolase: rhaD (ACJYJG_07005).
  L-Arabinose <=> L-Ribulose (R01761, EC 5.3.1.4). Catalysed by L-arabinose isomerase: araA (ACJYJG_30825).
  Nicotinate D-ribonucleoside <=> Nicotinate. Nicotinate D-ribonucleoside + Orthophosphate <=> Nicotinate + alpha-D-Ribose 1-phosphate + H+ (R02295, EC 2.4.2.1). Catalysed by purine-nucleoside phosphorylase: ACJYJG_20765; purine-nucleoside phosphorylase: deoD.
  dGDP <=> dGTP. dGTP + Pyruvate <=> dGDP + Phosphoenolpyruvate (R01858, EC 2.7.1.40). Catalysed by pyruvate kinase: pyk.
  dCDP <=> dCMP. ATP + dCMP <=> ADP + dCDP (R01665, EC 2.7.4.25). Catalysed by CMP/dCMP kinase: cmk.
  L-Alanine <=> D-Alanine (R00401, EC 5.1.1.1). Catalysed by alanine racemase: alr (ACJYJG_07110), alr (ACJYJG_15075).
  Indole <=> L-Tryptophan. L-Serine + Indole <=> L-Tryptophan + H2O (R00674, EC 4.2.1.20). Catalysed by tryptophan synthase alpha chain: trpA.
  Pyridoxamine phosphate <=> Pyridoxamine. ATP + Pyridoxamine <=> ADP + Pyridoxamine phosphate (R02493, EC 2.7.1.35). Catalysed by pyridoxine kinase: thiD.
  D-Gluconic acid <=> 6-Phospho-D-gluconate. ATP + D-Gluconic acid <=> ADP + 6-Phospho-D-gluconate (R01737, EC 2.7.1.12). Catalysed by gluconokinase: gntK (ACJYJG_29515), gntK (ACJYJG_31250).
  2-Dehydro-3-deoxy-D-gluconate <=> (4S)-4,6-Dihydroxy-2,5-dioxohexanoate. 2-Dehydro-3-deoxy-D-gluconate + NAD+ <=> (4S)-4,6-Dihydroxy-2,5-dioxohexanoate + NADH + H+ (R01542, EC 1.1.1.127). Catalysed by 2-dehydro-3-deoxy-D-gluconate 5-dehydrogenase: kduD (ACJYJG_26900).
  O-Phospho-L-serine <=> L-Cysteine. O-Phospho-L-serine + Hydrogen sulfide <=> L-Cysteine + Orthophosphate (R07274, EC 2.5.1.47). Catalysed by cysteine synthase: cysK.
  7,8-Diaminononanoate <=> 8-Amino-7-(carboxyamino)nonanoate. 7,8-Diaminononanoate + CO2 <=> 8-Amino-7-(carboxyamino)nonanoate (R12933, EC 6.3.3.3). Catalysed by dethiobiotin synthetase: bioD.
  Urea <=> HCO3-. Urea + 2 H2O <=> HCO3- + 2 Ammonia (R13420, EC 3.5.1.5). Catalysed by urease subunit alpha: ureC (ACJYJG_07220).
  Starch <=> Cyclomaltodextrin (R11260, EC 2.4.1.19). Catalysed by cyclomaltodextrin glucanotransferase: ACJYJG_05230.
  S-Inosyl-L-homocysteine <=> L-Homocysteine. S-Inosyl-L-homocysteine + H2O <=> Inosine + L-Homocysteine (R12588, EC 3.13.1.9). Catalysed by S-inosyl-L-homocysteine hydrolase: ACJYJG_10145.
  Naringenin <=> Naringenin 7-O-beta-D-glucoside. Naringenin 7-O-beta-D-glucoside + H2O <=> Naringenin + beta-D-Glucose (R13081, EC 3.2.1.21). Catalysed by beta-glucosidase: ACJYJG_25930.
  (S)-4-Hydroxymandelonitrile <=> Dhurrin. Dhurrin + H2O <=> (S)-4-Hydroxymandelonitrile + beta-D-Glucose (R10035, EC 3.2.1.21). Catalysed by beta-glucosidase: ACJYJG_25930.
  N-Acylsphingosine <=> Glucosylceramide. Glucosylceramide + H2O <=> D-Glucose + N-Acylsphingosine (R01498, EC 3.2.1.45). Catalysed by glucosylceramidase: ACJYJG_14255.
  Propanoate <=> Propanoyl-CoA. ATP + Propanoate + CoA <=> AMP + Diphosphate + Propanoyl-CoA (R00925, EC 6.2.1.1). Catalysed by acetyl-CoA synthetase: mbcS, acsA.
  Propanoate <=> Propanoyl phosphate. ATP + Propanoate <=> ADP + Propanoyl phosphate (R01353, EC 2.7.2.1). Catalysed by acetate kinase: ACJYJG_20200.
  D-Tagatose 6-phosphate <=> D-Tagatose 1,6-bisphosphate. D-Tagatose 6-phosphate + ATP <=> D-Tagatose 1,6-bisphosphate + ADP (R03236, EC 2.7.1.11). Catalysed by 6-phosphofructokinase 1: pfkA.
  D-Tagatose 1,6-bisphosphate <=> D-Glyceraldehyde 3-phosphate. D-Tagatose 1,6-bisphosphate <=> Glycerone phosphate + D-Glyceraldehyde 3-phosphate (R01069, EC 4.1.2.40). Catalysed by tagatose 1,6-diphosphate aldolase GatY/KbaY: fba (ACJYJG_15505).
  D-Tagatose 6-phosphate <=> D-Tagatose 1,6-bisphosphate. CTP + D-Tagatose 6-phosphate <=> CDP + D-Tagatose 1,6-bisphosphate (R03237, EC 2.7.1.11). Catalysed by 6-phosphofructokinase 1: pfkA.
  D-Tagatose 6-phosphate <=> D-Tagatose 1,6-bisphosphate. UTP + D-Tagatose 6-phosphate <=> UDP + D-Tagatose 1,6-bisphosphate (R03238, EC 2.7.1.11). Catalysed by 6-phosphofructokinase 1: pfkA.
  D-Tagatose 6-phosphate <=> D-Tagatose 1,6-bisphosphate. ITP + D-Tagatose 6-phosphate <=> IDP + D-Tagatose 1,6-bisphosphate (R03239, EC 2.7.1.11). Catalysed by 6-phosphofructokinase 1: pfkA.
  3,4-Dihydroxymandelaldehyde <=> 3,4-Dihydroxyphenylethyleneglycol. 3,4-Dihydroxyphenylethyleneglycol + NAD+ <=> 3,4-Dihydroxymandelaldehyde + NADH + H+ (R04880, EC 1.1.1.1). Catalysed by acetaldehyde dehydrogenase / alcohol dehydrogenase: adhE.
  L-Glutamate 5-semialdehyde <=> L-Glutamate. L-Glutamate 5-semialdehyde + NAD+ + H2O <=> L-Glutamate + NADH + H+ (R00245, EC 1.2.1.88). Catalysed by 1-pyrroline-5-carboxylate dehydrogenase: pruA.
  D-Galactose <=> D-Tagatose (R13545, EC 5.3.1.4). Catalysed by L-arabinose isomerase: araA.
  Raffinose <=> Sucrose. Raffinose + H2O <=> D-Galactose + Sucrose (R01103, EC 3.2.1.22). Catalysed by alpha-galactosidase: ACJYJG_05585; alpha-galactosidase: ACJYJG_10685.
  Melibiose <=> D-Glucose. Melibiose + H2O <=> D-Galactose + D-Glucose (R01101, EC 3.2.1.22). Catalysed by alpha-galactosidase: ACJYJG_05585; alpha-galactosidase: ACJYJG_10685.
  D-Gal alpha 1->6D-Gal alpha 1->6D-Glucose <=> D-Galactose. D-Gal alpha 1->6D-Gal alpha 1->6D-Glucose + H2O <=> D-Galactose + Melibiose (R05549, EC 3.2.1.22). Catalysed by alpha-galactosidase: ACJYJG_05585; alpha-galactosidase: ACJYJG_10685.
  Raffinose <=> Stachyose. Stachyose + H2O <=> Raffinose + D-Galactose (R03634, EC 3.2.1.22). Catalysed by alpha-galactosidase: ACJYJG_05585; alpha-galactosidase: ACJYJG_10685.
  sn-Glycerol 3-phosphate <=> Glycerol. ATP + Glycerol <=> ADP + sn-Glycerol 3-phosphate (R00847, EC 2.7.1.30). Catalysed by glycerol kinase: glpK (ACJYJG_29485).
  Diglucosyldiacylglycerol <=> Glycerophosphoglycoglycerolipid. Phosphatidylglycerol + Diglucosyldiacylglycerol <=> 1,2-Diacyl-sn-glycerol + Glycerophosphoglycoglycerolipid (R05081, EC 2.7.8.20). Catalysed by lipoteichoic acid synthase: ACJYJG_10245.
  alpha-Kojibiosyldiacylglycerol <=> Glycerophosphoglycoglycerolipid. Phosphatidylglycerol + alpha-Kojibiosyldiacylglycerol <=> 1,2-Diacyl-sn-glycerol + Glycerophosphoglycoglycerolipid (R10849, EC 2.7.8.20). Catalysed by lipoteichoic acid synthase: ACJYJG_10245.
  N-Acetyl-D-glucosamine 6-phosphate <=> N-Acetylmuramic acid 6-phosphate. (R)-Lactate + N-Acetyl-D-glucosamine 6-phosphate <=> N-Acetylmuramic acid 6-phosphate + H2O (R08555, EC 4.2.1.126). Catalysed by N-acetylmuramic acid 6-phosphate etherase: murQ (ACJYJG_02150).
  N-Acetylmuramate <=> N-Acetylmuramic acid 6-phosphate. ATP + N-Acetylmuramate <=> ADP + N-Acetylmuramic acid 6-phosphate (R13489, EC 2.7.1.-). Catalysed by N-acetylmuramate/N-acetylglucosamine kinase: ACJYJG_02155, ACJYJG_11070.
  Lactosylceramide <=> Globotriaosylceramide. H2O + Globotriaosylceramide <=> D-Galactose + Lactosylceramide (R05961, EC 3.2.1.22). Catalysed by alpha-galactosidase: ACJYJG_05585; alpha-galactosidase: ACJYJG_10685.
  Pectate <=> 4-(4-Deoxy-alpha-D-gluc-4-enuronosyl)-D-galacturonate. Pectate <=> 4-(4-Deoxy-alpha-D-gluc-4-enuronosyl)-D-galacturonate + Pectate (R02361, EC 4.2.2.2). Catalysed by pectate lyase: ACJYJG_29870.
  CDP-diacylglycerol <=> Phosphatidylglycerophosphate. CDP-diacylglycerol + sn-Glycerol 3-phosphate <=> CMP + Phosphatidylglycerophosphate (R01801, EC 2.7.8.5). Catalysed by CDP-diacylglycerol---glycerol-3-phosphate 3-phosphatidyltransferase: pgsA (ACJYJG_08690), pgsA (ACJYJG_11975).
  Cardiolipin <=> Phosphatidylglycerol. 2 Phosphatidylglycerol <=> Cardiolipin + Glycerol (R07390, EC 2.7.8.-). Catalysed by cardiolipin synthase A/B: cls (ACJYJG_06830), cls (ACJYJG_28165).
  Glutathione disulfide <=> Glutathione. Hydrogen peroxide + 2 Glutathione <=> Glutathione disulfide + 2 H2O (R00274, EC 1.11.1.9). Catalysed by glutathione peroxidase: ACJYJG_12805, ACJYJG_28900.
  L-Fucono-1,5-lactone <=> L-Fuconate. L-Fucono-1,5-lactone + H2O <=> L-Fuconate (R10689, EC 3.1.1.120). Catalysed by L-fucono-1,5-lactonase: ACJYJG_13805.
  ITP <=> IDP. ATP + IDP <=> ADP + ITP (R00722, EC 2.7.4.6). Catalysed by nucleoside-diphosphate kinase: ndk.
  Ethanol <=> Acetaldehyde. Ethanol + NADP+ <=> Acetaldehyde + NADPH + H+ (R00746, EC 1.1.1.2). Catalysed by alcohol dehydrogenase (NADP+): ACJYJG_18695.
  Ethanol <=> Acetaldehyde. Ethanol + NAD+ <=> Acetaldehyde + NADH + H+ (R00754, EC 1.1.1.1). Catalysed by acetaldehyde dehydrogenase / alcohol dehydrogenase: adhE.
  D-Ribose <=> D-Ribose 5-phosphate. ATP + D-Ribose <=> ADP + D-Ribose 5-phosphate (R01051, EC 2.7.1.15). Catalysed by ribokinase: rbsK (ACJYJG_00525), rbsK (ACJYJG_18590).
  Butanal <=> Butanoyl-CoA. Butanal + CoA + NAD+ <=> Butanoyl-CoA + NADH + H+ (R01172, EC 1.2.1.10). Catalysed by acetaldehyde dehydrogenase / alcohol dehydrogenase: adhE.
  D-Xylose <=> D-Xylulose (R01432, EC 5.3.1.5). Catalysed by xylose isomerase: xylA.
  Deoxycytidine <=> dCMP. ATP + Deoxycytidine <=> ADP + dCMP (R01666, EC 2.7.1.74). Catalysed by deoxyadenosine/deoxycytidine kinase: ACJYJG_04845.
  O-Acetyl-L-homoserine <=> L-Homoserine. Acetyl-CoA + L-Homoserine <=> CoA + O-Acetyl-L-homoserine (R01776, EC 2.3.1.31). Catalysed by homoserine O-acetyltransferase/O-succinyltransferase: ACJYJG_17690; homoserine O-succinyltransferase/O-acetyltransferase: metA.
  (S)-Lactaldehyde <=> Methylglyoxal. (S)-Lactaldehyde + NADP+ <=> Methylglyoxal + NADPH + H+ (R02260, EC 1.1.1.283). Catalysed by methylglyoxal/glyoxal reductase: ACJYJG_10230, ACJYJG_24075.
  Nicotinamide-beta-riboside <=> Nicotinamide. Nicotinamide-beta-riboside + Orthophosphate <=> Nicotinamide + alpha-D-Ribose 1-phosphate (R02294, EC 2.4.2.1). Catalysed by purine-nucleoside phosphorylase: ACJYJG_20765; purine-nucleoside phosphorylase: deoD.
  L-Rhamnulose <=> L-Rhamnulose 1-phosphate. ATP + L-Rhamnulose <=> ADP + L-Rhamnulose 1-phosphate (R03014, EC 2.7.1.5). Catalysed by rhamnulokinase: ACJYJG_12780.
  L-Rhamnulose 1-phosphate <=> Glycerone phosphate. L-Rhamnulose 1-phosphate <=> Glycerone phosphate + (S)-Lactaldehyde (R02263, EC 4.1.2.19). Catalysed by rhamnulose-1-phosphate aldolase: rhaD.
  Deoxyuridine <=> Uracil. Deoxyuridine + Orthophosphate <=> Uracil + 2-Deoxy-D-ribose 1-phosphate (R02484, EC 2.4.2.1). Catalysed by purine-nucleoside phosphorylase: ACJYJG_20765; purine-nucleoside phosphorylase: deoD.
  Mannitol <=> D-Mannitol 1-phosphate. Protein N(pi)-phospho-L-histidine + Mannitol <=> Protein histidine + D-Mannitol 1-phosphate (R02704, EC 2.7.1.197). Catalysed by mannitol PTS system EIICBA or EIICB component: ACJYJG_24535.
  2-Deoxy-D-ribose 1-phosphate <=> 2-Deoxy-D-ribose 5-phosphate (R02749, EC 5.4.2.7). Catalysed by phosphopentomutase: deoB.
  2-Deoxy-D-ribose 5-phosphate <=> Deoxyribose. 2-Deoxy-D-ribose 5-phosphate + ADP <=> Deoxyribose + ATP (R02750, EC 2.7.1.15). Catalysed by ribokinase: rbsK.
  UDP-N-acetylmuramoyl-L-alanine <=> UDP-N-acetylmuramoyl-L-alanyl-D-glutamate. ATP + UDP-N-acetylmuramoyl-L-alanine + D-Glutamate <=> ADP + Orthophosphate + UDP-N-acetylmuramoyl-L-alanyl-D-glutamate (R02783, EC 6.3.2.9). Catalysed by UDP-N-acetylmuramoylalanine--D-glutamate ligase: murD (ACJYJG_22210).
  UDP-N-acetylmuramoyl-L-alanyl-gamma-D-glutamyl-L-lysine <=> UDPMurNAc(oyl-L-Ala-D-gamma-Glu-L-Lys-D-Ala-D-Ala). ATP + UDP-N-acetylmuramoyl-L-alanyl-gamma-D-glutamyl-L-lysine + D-Alanyl-D-alanine <=> ADP + Orthophosphate + UDPMurNAc(oyl-L-Ala-D-gamma-Glu-L-Lys-D-Ala-D-Ala) (R04573, EC 6.3.2.10). Catalysed by UDP-N-acetylmuramoyl-tripeptide--D-alanyl-D-alanine ligase: murF.
  UDPMurNAc(oyl-L-Ala-D-gamma-Glu-L-Lys-D-Ala-D-Ala) <=> MurAc(oyl-L-Ala-D-gamma-Glu-L-Lys-D-Ala-D-Ala)-diphospho-undecaprenol. UDPMurNAc(oyl-L-Ala-D-gamma-Glu-L-Lys-D-Ala-D-Ala) + di-trans,poly-cis-Undecaprenyl phosphate <=> UMP + MurAc(oyl-L-Ala-D-gamma-Glu-L-Lys-D-Ala-D-Ala)-diphospho-undecaprenol (R05629, EC 2.7.8.13). Catalysed by phospho-N-acetylmuramoyl-pentapeptide-transferase: mraY.
  Pantetheine <=> Pantetheine 4'-phosphate. ATP + Pantetheine <=> ADP + Pantetheine 4'-phosphate (R02971, EC 2.7.1.33). Catalysed by type I pantothenate kinase: coaA.
  2',3'-Cyclic AMP <=> 3'-AMP. 2',3'-Cyclic AMP + H2O <=> 3'-AMP (R03537, EC 3.1.4.16). Catalysed by 2',3'-cyclic-nucleotide 2'-phosphodiesterase / 3'-nucleotidase: ACJYJG_02720.
  3'-AMP <=> Adenosine. 3'-AMP + H2O <=> Adenosine + Orthophosphate (R01562, EC 3.1.3.6). Catalysed by 2',3'-cyclic-nucleotide 2'-phosphodiesterase / 3'-nucleotidase: ACJYJG_02720.
  2',3'-Cyclic UMP <=> 3'-UMP. 2',3'-Cyclic UMP + H2O <=> 3'-UMP (R03538, EC 3.1.4.16). Catalysed by 2',3'-cyclic-nucleotide 2'-phosphodiesterase / 3'-nucleotidase: ACJYJG_02720.
  3'-UMP <=> Uridine. 3'-UMP + H2O <=> Uridine + Orthophosphate (R01877, EC 3.1.3.6). Catalysed by 2',3'-cyclic-nucleotide 2'-phosphodiesterase / 3'-nucleotidase: ACJYJG_02720.
  Carbamate <=> Carbamoyl phosphate. ATP + Carbamate <=> ADP + Carbamoyl phosphate (R01395, EC 6.3.5.5). Catalysed by carbamoyl-phosphate synthase large subunit: carB; carbamoyl-phosphate synthase small subunit: carA.
  Glutaminyl-tRNA <=> L-Glutamyl-tRNA(Gln). Glutaminyl-tRNA + L-Glutamate + Orthophosphate + ADP <=> L-Glutamyl-tRNA(Gln) + L-Glutamine + ATP + H2O (R03905, EC 6.3.5.7). Catalysed by aspartyl-tRNA(Asn)/glutamyl-tRNA(Gln) amidotransferase subunit B: gatB (ACJYJG_26555); aspartyl-tRNA(Asn)/glutamyl-tRNA(Gln) amidotransferase subunit C: gatC (ACJYJG_26565).
  L-Glutamyl-tRNA(Gln) <=> L-Glutamate. ATP + L-Glutamate + tRNA(Gln) <=> AMP + Diphosphate + L-Glutamyl-tRNA(Gln) (R03651, EC 6.1.1.24). Catalysed by nondiscriminating glutamyl-tRNA synthetase: gltX.
  2',3'-Cyclic CMP <=> 3'-CMP. 2',3'-Cyclic CMP + H2O <=> 3'-CMP (R03929, EC 3.1.4.16). Catalysed by 2',3'-cyclic-nucleotide 2'-phosphodiesterase / 3'-nucleotidase: ACJYJG_02720.
  3'-CMP <=> Cytidine. 3'-CMP + H2O <=> Cytidine + Orthophosphate (R02370, EC 3.1.3.6). Catalysed by 2',3'-cyclic-nucleotide 2'-phosphodiesterase / 3'-nucleotidase: ACJYJG_02720.
  alpha-D-Galactosyl-(1->4)-beta-D-galactosyl-(1->4)-beta-D-glucosyl-(1<->1)-ceramide <=> Lactosylceramide. alpha-D-Galactosyl-(1->4)-beta-D-galactosyl-(1->4)-beta-D-glucosyl-(1<->1)-ceramide + H2O <=> D-Galactose + Lactosylceramide (R03618, EC 3.2.1.22). Catalysed by alpha-galactosidase: ACJYJG_05585; alpha-galactosidase: ACJYJG_10685.
  L-Selenocystathionine <=> Selenohomocysteine. L-Selenocystathionine + H2O <=> Selenohomocysteine + Ammonia + Pyruvate (R04941, EC 4.4.1.13). Catalysed by cysteine-S-conjugate beta-lyase: ACJYJG_21895.
  Selenohomocysteine <=> L-Selenomethionine. Selenohomocysteine + 5-Methyltetrahydropteroyltri-L-glutamate <=> L-Selenomethionine + Tetrahydropteroyltri-L-glutamate (R09365, EC 2.1.1.13, 2.1.1.14). Catalysed by 5-methyltetrahydrofolate--homocysteine methyltransferase: metH; 5-methyltetrahydropteroyltriglutamate--homocysteine methyltransferase: metE.
  2',3'-Cyclic GMP <=> Guanosine 3'-phosphate. 2',3'-Cyclic GMP + H2O <=> Guanosine 3'-phosphate (R05135, EC 3.1.4.16). Catalysed by 2',3'-cyclic-nucleotide 2'-phosphodiesterase / 3'-nucleotidase: ACJYJG_02720.
  Guanosine 3'-phosphate <=> Guanosine. Guanosine 3'-phosphate + H2O <=> Guanosine + Orthophosphate (R02148, EC 3.1.3.6). Catalysed by 2',3'-cyclic-nucleotide 2'-phosphodiesterase / 3'-nucleotidase: ACJYJG_02720.
  trans-3-Chloroallyl aldehyde <=> trans-3-Chloro-2-propene-1-ol. trans-3-Chloro-2-propene-1-ol + NAD+ <=> trans-3-Chloroallyl aldehyde + NADH + H+ (R05233, EC 1.1.1.1). Catalysed by acetaldehyde dehydrogenase / alcohol dehydrogenase: adhE.
  cis-3-Chloroallyl aldehyde <=> cis-3-Chloro-2-propene-1-ol. cis-3-Chloro-2-propene-1-ol + NAD+ <=> cis-3-Chloroallyl aldehyde + NADH + H+ (R05234, EC 1.1.1.1). Catalysed by acetaldehyde dehydrogenase / alcohol dehydrogenase: adhE.
  1D-chiro-Inositol <=> 1-Keto-D-chiro-inositol. 1D-chiro-Inositol + NAD+ <=> 1-Keto-D-chiro-inositol + NADH + H+ (R09951, EC 1.1.1.369). Catalysed by myo-inositol 2-dehydrogenase / D-chiro-inositol 1-dehydrogenase: iolG.
  Linamarin <=> Acetone cyanohydrin. Linamarin + H2O <=> Acetone cyanohydrin + beta-D-Glucose (R10040, EC 3.2.1.21). Catalysed by beta-glucosidase: ACJYJG_25930.
  (S)-2-Aminobutanoate <=> 2-Oxobutanoate. (S)-2-Aminobutanoate + 2-Oxoglutarate <=> 2-Oxobutanoate + L-Glutamate (R10991, EC 2.6.1.42). Catalysed by branched-chain amino acid aminotransferase: ilvE.
  Acyl-[acyl-carrier protein] <=> Acyl phosphate. Acyl-[acyl-carrier protein] + Orthophosphate <=> Acyl phosphate + Acyl-carrier protein (R12240, EC 2.3.1.274). Catalysed by phosphate acyltransferase: plsX (ACJYJG_11395).
  Daidzin <=> Daidzein. Daidzin + H2O <=> Daidzein + beta-D-Glucose (R13051, EC 3.2.1.21). Catalysed by beta-glucosidase: ACJYJG_25930.
  Acyl-[acyl-carrier protein] + Malonyl-[acyl-carrier protein] <=> 3-Oxoacyl-[acyl-carrier protein] + CO2 + Acyl-carrier protein (R02768, EC 2.3.1.179). Catalysed by 3-oxoacyl-[acyl-carrier-protein] synthase II: fabF.

## Other genes on the map
  atpB (ACJYJG_28480): F-type H+-transporting ATPase subunit a [K02108]
  atpE (ACJYJG_28475): F-type H+-transporting ATPase subunit c [K02110]
  atpA (ACJYJG_28460): F-type H+/Na+-transporting ATPase subunit alpha [K02111; EC 7.1.2.2, 7.2.2.1]
  atpD (ACJYJG_28450): F-type H+/Na+-transporting ATPase subunit beta [K02112; EC 7.1.2.2, 7.2.2.1]
  atpG (ACJYJG_28455): F-type H+-transporting ATPase subunit gamma [K02115]
  ctaD (ACJYJG_03395): cytochrome c oxidase subunit I [K02274; EC 7.1.1.9]
  cyoD (ACJYJG_26960): cytochrome o ubiquinol oxidase subunit IV [K02300]
  qcrB (ACJYJG_20320): quinol---cytochrome c reductase cytochrome b subunit, bacillus type [K03887; EC 7.1.1.8]
  ACJYJG_03280: M15 family metallopeptidase [K07260; EC 3.4.17.14]

## Modules complete in this genome
  Lysine biosynthesis, DAP dehydrogenase pathway, aspartate => lysine (M00526)
  Lysine biosynthesis, DAP aminotransferase pathway, aspartate => lysine (M00527)
  Valine/isoleucine biosynthesis, pyruvate => valine / 2-oxobutanoate => isoleucine (M00019)
  Cysteine biosynthesis, serine => cysteine (M00021)
  Shikimate pathway, phosphoenolpyruvate + erythrose-4P => chorismate (M00022)
  Histidine biosynthesis, PRPP => histidine (M00026)
  De novo purine biosynthesis, PRPP + glutamine => IMP (M00048)
  Adenine ribonucleotide biosynthesis, IMP => ADP,ATP (M00049)
  Formaldehyde assimilation, ribulose monophosphate pathway (M00345)
  Citrate cycle, first carbon oxidation, oxaloacetate => 2-oxoglutarate (M00010)
  Citrate cycle, second carbon oxidation, 2-oxoglutarate => oxaloacetate (M00011)
  Glycolysis, core module involving three-carbon compounds (M00002)
  Glycolysis (Embden-Meyerhof pathway), glucose => pyruvate (M00001)
  Pentose phosphate pathway, non-oxidative phase, fructose-6P => ribose-5P (M00007)
  Coenzyme A biosynthesis, pantothenate => CoA (M00120)
  Biotin biosynthesis, pimeloyl-ACP/CoA => biotin (M00123)
  C5 isoprenoid biosynthesis, non-mevalonate pathway (M00096)
  Assimilatory sulfate reduction, sulfate => H2S (M00176)
  Cytochrome bc1 complex respiratory unit (M00151)
  Cytochrome c oxidase, prokaryotes (M00155)
  UDP-Glc biosynthesis, Glc => UDP-Glc (M00549)
  Isoleucine biosynthesis, threonine => 2-oxobutanoate => isoleucine (M00570)
  F-type ATPase, prokaryotes and chloroplasts (M00157)
  Phosphate acetyltransferase-acetate kinase pathway, acetyl-CoA => acetate (M00579)
  Pentose phosphate pathway, archaea, fructose-6P => ribose-5P (M00580)
  Leucine biosynthesis, 2-oxoisovalerate => 2-oxoisocaproate (M00432)
  Fatty acid biosynthesis, elongation (M00083)
  CAM (Crassulacean acid metabolism), dark (M00168)
  Phosphatidylethanolamine (PE) biosynthesis, PA => PS => PE (M00093)
  Glycogen biosynthesis, glucose-1P => glycogen/starch (M00854)
  Lipoic acid biosynthesis, plants and bacteria, octanoyl-ACP => dihydrolipoyl-E2/H (M00881)
  Pyrimidine deoxyribonucleotide biosynthesis, UDP => dTTP (M00938)
  UDP-GlcNAc biosynthesis, prokaryotes, Fru-6P => UDP-GlcNAc (M00909)
  Pyridoxal phosphate biosynthesis, R5P + glyceraldehyde-3P + glutamine => pyridoxal-P (M00916)
  Thiamine salvage pathway, HMP/HET => TMP (M00899)
  UDP-MurNAc biosynthesis, Fru-6P => UDP-MurNAc (M00995)
  PreQ1 biosynthesis, GTP => 7-Aminomethyl-7-deazaguanine (M00988)
  UDP-QuiNAc biosynthesis, UDP-GlcNAc => UDP-QuiNAc (M01009)
